Cardiolipin Biosynthesis CL(18:2(9Z,12Z)/18:2(9Z,12Z)/18:0/22:5(7Z,10Z,13Z,16Z,19Z)) (SMP0657560)

Organism: Rattus norvegicus
Category: Metabolite Pathway / Metabolic
Propagated by homology from SMP02

Description
Cardiolipin (CL) is an important component of the inner mitochondrial membrane where it constitutes about 20% of the total lipid composition. It is essential for the optimal function of numerous enzymes that are involved in mitochondrial energy metabolism (Wikipedia). Cardiolipin biosynthesis occurs mainly in the mitochondria, but there also exists an alternative synthesis route for CDP-diacylglycerol that takes place in the endoplasmic reticulum. This second route may supplement this pathway. All membrane-localized enzymes are coloured dark green in the image. First, dihydroxyacetone phosphate (or glycerone phosphate) from glycolysis is used by the cytosolic enzyme glycerol-3-phosphate dehydrogenase [NAD(+)] to synthesize sn-glycerol 3-phosphate. Second, the mitochondrial outer membrane enzyme glycerol-3-phosphate acyltransferase esterifies an acyl-group to the sn-1 position of sn-glycerol 3-phosphate to form 1-acyl-sn-glycerol 3-phosphate (lysophosphatidic acid or LPA). Third, the enzyme 1-acyl-sn-glycerol-3-phosphate acyltransferase converts LPA into phosphatidic acid (PA or 1,2-diacyl-sn-glycerol 3-phosphate) by esterifying an acyl-group to the sn-2 position of the glycerol backbone. PA is then transferred to the inner mitochondrial membrane to continue cardiolipin synthesis. Fourth, magnesium-dependent phosphatidate cytidylyltransferase catalyzes the conversion of PA into CDP-diacylglycerol. Fifth, CDP-diacylglycerol--glycerol-3-phosphate 3-phosphatidyltransferase synthesizes phosphatidylglycerophosphate (PGP). Sixth, phosphatidylglycerophosphatase and protein-tyrosine phosphatase dephosphorylates PGP to form phosphatidylglycerol (PG). Last, cardiolipin synthase catalyzes the synthesis of cardiolipin by transferring a phosphatidyl group from a second CDP-diacylglycerol to PG. It requires a divalent metal cation cofactor.

References
PMID 15057822, PMID 22673903, PMID 15489334, PMID 15632090